Carbon fixation in photosynthetic organisms in Methylocystis bryophila
Subsystem of mbry_add_from_modelseed (xinlia/BuildGEM), a genome-scale metabolic model of Methylocystis bryophila. It holds 4 reactions.
The model file names no subsystems; reactions are grouped by the subsystem or pathway that their identifiers have in BiGG, VMH, KEGG or MetaCyc, so a group may be only a fragment of its pathway.

- Sedoheptulose 1,7-bisphosphate → Glycerone-phosphate + D-Erythrose4-phosphate in the cytosol. Sedoheptulose 1,7-bisphosphate D-glyceraldehyde-3-phosphate-lyase (EC 4.1.2.-, 4.1.2.13), no gene assigned.
- ATP + D-Ribulose5-phosphate → D-Ribulose 1,5-bisphosphate + ADP + H+ in the cytosol. ATP:D-ribulose-5-phosphate 1-phosphotransferase (EC 2.7.1.19), no gene assigned.
- D-fructose-6-phosphate + Glyceraldehyde3-phosphate → D-Xylulose5-phosphate + D-Erythrose4-phosphate in the cytosol. D-Fructose 6-phosphate:D-glyceraldehyde-3-phosphate glycolaldehyde transferase (EC 2.2.1.1), no gene assigned.
- Phosphate + D-fructose-6-phosphate → H2O + Acetylphosphate + D-Erythrose4-phosphate in the cytosol. D-fructose-6-phosphate D-erythrose-4-phosphate-lyase (adding phosphate; acetyl-phosphate-forming) (EC 4.1.2.22), no gene assigned.